# De Novo Triacylglycerol Biosynthesis TG(i-20:0/19:0/i-14:0) (SMP0111148, PW112191)

Organism: Bos taurus
Category: Metabolic

## Summary
A triglyceride (TG, triacylglycerol, TAG, or triacylglyceride) is an ester derived from glycerol and three fatty acids. Triglycerides are the main constituents of body fat in humans and other animals, as well as vegetable fat. They are also present in the blood to enable the bidirectional transference of adipose fat and blood glucose from the liver, and are a major component of human skin oils (Wikipedia). De novo biosynthesis of triglycerides is also known as the phosphatidic acid pathway, and it is mainly associated with the liver and adipose tissue. All membrane-localized enzymes are coloured dark green in the image. First, dihydroxyacetone phosphate (or glycerone phosphate) from glycolysis is used by the cytosolic enzyme glycerol-3-phosphate dehydrogenase [NAD(+)] to synthesize sn-glycerol 3-phosphate. Second, the mitochondrial outer membrane enzyme glycerol-3-phosphate acyltransferase esterifies an acyl-group to the sn-1 position of sn-glycerol 3-phosphate to form 1-acyl-sn-glycerol 3-phosphate (lysophosphatidic acid or LPA). The next three steps are localized to the endoplasmic reticulum membrane. The enzyme 1-acyl-sn-glycerol-3-phosphate acyltransferase converts LPA into phosphatidic acid (1,2-diacyl-sn-glycerol 3-phosphate) by esterifying an acyl-group to the sn-2 position of the glycerol backbone. Next, magnesium-dependent phosphatidate phosphatase catalyzes the conversion of phosphatidic acid into diacylglycerol. Last, the enzyme diacylglycerol O-acyltransferase synthesizes triacylglycerol from diacylglycerol and a fatty acyl-CoA.

## Reactions
1. NADH + Dihydroxyacetone phosphate + Hydrogen Ion => NAD + Glycerol 3-phosphate; catalyst: Glycerol-3-phosphate dehydrogenase [NAD(+)], cytoplasmic (GPD1)
2. Isoeicosanoyl-CoA + Glycerol 3-phosphate => Coenzyme A + LPA(i-20:0/0:0); catalyst: Dihydroxyacetone phosphate acyltransferase (GNPAT)
3. Transport: LPA(i-20:0/0:0) [Mitochondrial Outer Membrane] => LPA(i-20:0/0:0) [Endoplasmic Reticulum Membrane]
4. LPA(i-20:0/0:0) + Nonadecanoyl-CoA => Coenzyme A + PA(i-20:0/19:0); catalyst: 1-acyl-sn-glycerol-3-phosphate acyltransferase alpha (AGPAT1)
5. PA(i-20:0/19:0) + Water => DG(i-20:0/19:0/0:0) + Phosphate; catalyst: Lipin 1 (LPIN1)
6. DG(i-20:0/19:0/0:0) + Isotetradecanoyl-CoA => Coenzyme A + TG(i-20:0/19:0/i-14:0); catalyst: Diacylglycerol O-acyltransferase 1 (DGAT1)

## Linked pathways
Glycolysis via Dihydroxyacetone phosphate

## Proteins
Glycerol-3-phosphate dehydrogenase [NAD(+)], cytoplasmic (GPD1, Q5EA88); Dihydroxyacetone phosphate acyltransferase (GNPAT, A4IF87); Lipin 1 (LPIN1, E1BPE8); Diacylglycerol O-acyltransferase 1 (DGAT1, Q8MK44); 1-acyl-sn-glycerol-3-phosphate acyltransferase alpha (AGPAT1, Q95JH2)

## Metabolites
Coenzyme A; DG(i-20:0/19:0/0:0); Dihydroxyacetone phosphate; Glycerol 3-phosphate; Hydrogen Ion; Isoeicosanoyl-CoA; Isotetradecanoyl-CoA; LPA(i-20:0/0:0); NAD; NADH; Nonadecanoyl-CoA; PA(i-20:0/19:0); Phosphate; TG(i-20:0/19:0/i-14:0); Water